One subsystem of B_longum_subsp_infantis (behzadk/ParaGEM), a genome-scale metabolic model of an organism or community that the file does not name: 3 reactions and 4 genes.
The model file names no subsystems; reactions are grouped by the subsystem or pathway that their identifiers have in BiGG, VMH, KEGG or MetaCyc, so a group may be only a fragment of its pathway.

1. Inorganic diphosphatase, EC 3.6.1.1
   H2O + Diphosphate => H+ + 2 Phosphate  (cytosol)
   Genes: BAJ67879_1 or BAJ69122_1 or BAJ69477_1

2. Inorganic triphosphatase, EC 3.6.1.25
   H2O + Inorganic triphosphate => H+ + Phosphate + Diphosphate  (cytosol)
   Genes: BAJ69477_1

3. Phosphoenolpyruvate carboxylase, EC 4.1.1.31
   CO2 + H2O + Phosphoenolpyruvate => H+ + Oxaloacetate + Phosphate  (cytosol)
   Genes: BAJ67651_1

Subsystem: Anaplerotic Reactions